Valine, leucine and isoleucine degradation in Streptococcus salivarius
Subsystem of 1316413.3 (emmamglass/Bacterial_Pathogens_GENRE_Database), a genome-scale metabolic model of Streptococcus salivarius. It holds 15 reactions and 4 genes.
The model file names no subsystems; reactions are grouped by the subsystem or pathway that their identifiers have in BiGG, VMH, KEGG or MetaCyc, so a group may be only a fragment of its pathway.
Gene identifiers with a prefix, such as dex:HWD60_13890, appear to be sequence matches in KEGG and can belong to other species.

1. Unsaturated Acyl-Coa Hydratase (rxn37861_c), EC 4.2.1.17
   2-methyl-3-hydroxy-butyryl-CoA <=> Tiglyl-CoA + H2O  (cytosol)
   Genes: dex:HWD60_13890

2. 2-Methylbutanoyl-Coa:(Acceptor) Oxidoreductase (rxn15392_c), EC 1.3.8.1, 1.3.99.12, 1.3.99.3
   2-Methylbutyryl-CoA + A <=> Tiglyl-CoA + AH2  (cytosol)
   Genes: ppj:RK21_01261

3. 2-methylpropanoyl-CoA:(acceptor) 2,3-oxidoreductase (rxn14277_c), EC 1.3.8.1, 1.3.99.-, 1.3.99.12
   Isobutyryl-CoA + A <=> Methacrylyl-CoA + AH2  (cytosol)
   Genes: ppj:RK21_01261

4. (S)-3-Hydroxyisobutyryl-CoA hydro-lyase (rxn02949_c), EC 4.2.1.17
   Methacrylyl-CoA + H2O <=> (S)-3-Hydroxyisobutyryl-CoA  (cytosol)
   Genes: dex:HWD60_13890

5. Valine Transaminase (rxn38055_c), EC 2.6.1.42, 2.6.1.6
   2-Oxoglutarate + L-Valine <=> L-Glutamate + 3-Methyl-2-oxobutanoate  (cytosol)
   Genes: ssah:HSISS4_00512

6. Isoleucine Transaminase (rxn38053_c), EC 2.6.1.42
   2-Oxoglutarate + L-Isoleucine <=> L-Glutamate + 3MOP  (cytosol)
   Genes: ssah:HSISS4_00512

7. BRANCHED-CHAINAMINOTRANSFERLEU-RXN (rxn38054_c), EC 2.6.1.42, 2.6.1.6, 2.6.1.67
   L-Leucine + 2-Oxoglutarate <=> 4MOP + L-Glutamate  (cytosol)
   Genes: ssah:HSISS4_00512

8. 3-methyl-2-oxobutanoate dehydrogenase, 4-Methyl-2-oxopentanoate transforming (rxn35554_c), EC 1.2.4.4
   TPP + H+ + 4MOP <=> 3-Methyl-1-hydroxybutyl-TPP + CO2  (cytosol)
   Genes: sta:STHERM_c19760

9. rxn07433 (rxn07433_c), EC 1.2.4.4
   Lipoamide + 3-Methyl-1-hydroxybutyl-TPP <=> S-(3-Methylbutanoyl)-dihydrolipoamide-E + TPP + H+  (cytosol)
   Genes: sta:STHERM_c19760

10. rxn07435 (rxn07435_c), EC 1.2.4.4
   2-Methyl-1-hydroxybutyl-TPP + Lipoamide <=> S-(2-Methylbutanoyl)-dihydrolipoamide-E + TPP + H+  (cytosol)
   Genes: sta:STHERM_c19760

11. 3-methyl-2-oxobutanoate dehydrogenase, 3-Methyl-2-oxopentanoate transforming (rxn35553_c), EC 1.2.4.4
   TPP + H+ + 3MOP <=> CO2 + 2-Methyl-1-hydroxybutyl-TPP  (cytosol)
   Genes: sta:STHERM_c19760

12. 3-methyl-2-oxobutanoate dehydrogenase, 2-Methyl-1-hydroxypropyl-ThPP transforming (rxn35551_c), EC 1.2.4.4
   2-Methyl-1-hydroxypropyl-TPP + Lipoamide <=> TPP + S-(2-Methylpropionyl)-dihydrolipoamide  (cytosol)
   Genes: sta:STHERM_c19760

13. 3-methyl-2-oxobutanoate dehydrogenase (rxn35549_c), EC 1.2.4.4
   TPP + H+ + 3-Methyl-2-oxobutanoate <=> CO2 + 2-Methyl-1-hydroxypropyl-TPP  (cytosol)
   Genes: sta:STHERM_c19760

14. Isovaleryl-Coa Dehydrogenase (rxn27956_c), EC 1.3.8.4, 1.3.99.10, 1.3.99.3
   Isovaleryl-CoA + FAD <=> FADH2 + Dimethylacryloyl-CoA  (cytosol)
   Genes: ppj:RK21_01261

15. Enoyl-Coa Hydratase, 3-Hydroxyisovaleryl-Coa Forming (rxn35541_c), EC 4.2.1.17
   Dimethylacryloyl-CoA + H2O <=> 3-Hydroxyisovaleryl-CoA  (cytosol)
   Genes: dex:HWD60_13890

Genes: dex:HWD60_13890, ssah:HSISS4_00512, ppj:RK21_01261, sta:STHERM_c19760